One subsystem of CfelisWinnie (maureencarey/paradigm), a genome-scale metabolic model of an organism or community that the file does not name: 4 reactions and 1 gene.
The model file names no subsystems; reactions are grouped by the subsystem or pathway that their identifiers have in BiGG, VMH, KEGG or MetaCyc, so a group may be only a fragment of its pathway.

1. MDHi2, EC 1.1.1.37, 1.1.1.299
   H+ + NADH + Oxaloacetate -> L-Malate + NAD+  (cytosol)
   Genes: CF002349.mRNA-p1 [CF002349_._mRNA-p1]

2. MDHy, EC 1.1.1.82, 1.1.1.299
   L-Malate + NADP+ -> H+ + NADPH + Oxaloacetate  (cytosol)
   Genes: CF002349.mRNA-p1 [CF002349_._mRNA-p1]

3. SLDy, EC 1.1.1.272
   NADP+ + Sl L c -> 3-Sulfopyruvate + H+ + NADPH  (cytosol)
   Genes: CF002349.mRNA-p1 [CF002349_._mRNA-p1]

4. SLDxi2, EC 1.1.1.310
   3-Sulfopyruvate + H+ + NADH -> NAD+ + Sl L c  (cytosol)
   Genes: CF002349.mRNA-p1 [CF002349_._mRNA-p1]

Subsystem: Vitamins & Cofactor Biosynthesis